Aliivibrio_sp_A11_bc57_testmultiplegenomes (TheMEMOLab/SalmonMicrobialGenomeAtlas_SMGA): Arginine and proline metabolism
Organism: an organism or community that the file does not name
27 reactions and 29 genes.

reaction | equation | compartment | EC | gene rule | PMID
5DOAN: 5-deoxyadenosine nuclosidase | 5-Deoxyadenosine + H2O => 5-deoxyribose + Adenine | cytosol | - | - | -
ACGK: acetylglutamate kinase | N-acetyl-L-glutamate(2-) + ATP => N-acetyl-L-gamma-glutamyl phosphate(3-) + ADP | cytosol | 2.7.2.8 | Aliivibrio_sp._A11_bc57__testmultiplegenomes.RAST.CDS.2512 | -
AMID: amidase | 4-Guanidinobutanamide + H2O => 4-Guanidinobutanoate + Ammonium | cytosol | 3.5.1.4 | Aliivibrio_sp._A11_bc57__testmultiplegenomes.RAST.CDS.1889 | -
AMID2: amidase | H2O + 2-Phenylacetamide => Ammonium + phenylacetate | cytosol | 3.5.1.11, 3.5.1.4 | Aliivibrio_sp._A11_bc57__testmultiplegenomes.RAST.CDS.1889 | -
AMID4: amidase | Acetamide + H2O => Acetate + Ammonium | cytosol | 3.5.1.4 | Aliivibrio_sp._A11_bc57__testmultiplegenomes.RAST.CDS.1889 | -
AMID5: amidase | Acrylamide + H2O => acrylate + Ammonium | cytosol | 3.5.1.4 | Aliivibrio_sp._A11_bc57__testmultiplegenomes.RAST.CDS.1889 | -
ARGDA: Arginine deiminase | L-arginine + H2O => L-citrulline + Ammonium | cytosol | - | Aliivibrio_sp._A11_bc57__testmultiplegenomes.RAST.CDS.1859 | -
ARGDC: arginine decarboxylase | L-arginine + H+ => agmatinium(2+) + CO2 | cytosol | 4.1.1.19 | Aliivibrio_sp._A11_bc57__testmultiplegenomes.RAST.CDS.4008 | -
AGMT: agmatinase | agmatinium(2+) + H2O => Putrescine + Urea | cytosol | 3.5.3.11 | Aliivibrio_sp._A11_bc57__testmultiplegenomes.RAST.CDS.4007 | -
CSPMDDH: carboxyspermidine:NADP+ oxidoreductase | L-Aspartate 4-semialdehyde + NADPH + Putrescine <=> Carboxyspermidine + H2O + NADP+ | cytosol | 1.5.1.43 | Aliivibrio_sp._A11_bc57__testmultiplegenomes.RAST.CDS.394 | -
CSPMDDC: carboxyspermidine decarboxylase | Carboxyspermidine + 2 H+ => CO2 + Spermidine | cytosol | 4.1.1, 4.1.1.96 | Aliivibrio_sp._A11_bc57__testmultiplegenomes.RAST.CDS.395 | -
SPMDAT1: Spermidine acetyltransferase | Acetyl-CoA + Spermidine => N(1)-acetylspermidinium(2+) + CoA + H+ | cytosol | 2.3.1.57 | Aliivibrio_sp._A11_bc57__testmultiplegenomes.RAST.CDS.3454 | -
SPMDAT2: Spermidine acetyltransferase (N8) | Acetyl-CoA + Spermidine => CoA + H+ + N(8)-acetylspermidinium(2+) | cytosol | 2.3.1.57, 2.6.1.29 | Aliivibrio_sp._A11_bc57__testmultiplegenomes.RAST.CDS.3454 | -
UREA: urease | H2O + 2 H+ + Urea => CO2 + 2 Ammonium | cytosol | 3.5.1.5 | (Aliivibrio_sp._A11_bc57__testmultiplegenomes.RAST.CDS.1579 and Aliivibrio_sp._A11_bc57__testmultiplegenomes.RAST.CDS.1585 and Aliivibrio_sp._A11_bc57__testmultiplegenomes.RAST.CDS.1583 and Aliivibrio_sp._A11_bc57__testmultiplegenomes.RAST.CDS.1584) or (Aliivibrio_sp._A11_bc57__testmultiplegenomes.RAST.CDS.1582 and Aliivibrio_sp._A11_bc57__testmultiplegenomes.RAST.CDS.1581 and Aliivibrio_sp._A11_bc57__testmultiplegenomes.RAST.CDS.1580) | -
AST: Arginine succinyltransferase | L-arginine + Succinyl-CoA => CoA + H+ + N2-Succinyl-L-arginine | cytosol | 2.3.1.109 | Aliivibrio_sp._A11_bc57__testmultiplegenomes.RAST.CDS.2534 | -
SADH: Succinylarginine dihydrolase | 2 H2O + 2 H+ + N2-Succinyl-L-arginine => CO2 + 2 Ammonium + N2-Succinyl-L-ornithine | cytosol | 3.5.3.23 | Aliivibrio_sp._A11_bc57__testmultiplegenomes.RAST.CDS.4036 | -
SOTA: Succinylornithine transaminase | 2-Oxoglutarate + N2-Succinyl-L-ornithine => L-glutamate + N2-Succinyl-L-glutamate 5-semialdehyde | cytosol | 2.6.1.81 | Aliivibrio_sp._A11_bc57__testmultiplegenomes.RAST.CDS.2533 | -
GLU5K: glutamate 5-kinase | ATP + L-glutamate => ADP + L-Glutamate 5-phosphate | cytosol | 2.7.2.11 | Aliivibrio_sp._A11_bc57__testmultiplegenomes.RAST.CDS.1501 | -
G5SDr: Glutamate-5-semialdehyde dehydrogenase, reversible | L-Glutamate 5-phosphate + H+ + NADPH <=> L-Glutamate 5-semialdehyde + NADP+ + phosphate | cytosol | - | Aliivibrio_sp._A11_bc57__testmultiplegenomes.RAST.CDS.1500 | -
SGSAD: Succinylglutamic semialdehyde dehydrogenase | H2O + NAD+ + N2-Succinyl-L-glutamate 5-semialdehyde => 2 H+ + NADH + N2-Succinyl-L-glutamate | cytosol | 1.2.1.71 | Aliivibrio_sp._A11_bc57__testmultiplegenomes.RAST.CDS.2535 | -
SGDS: Succinylglutamate desuccinylase | H2O + N2-Succinyl-L-glutamate => L-glutamate + Succinate | cytosol | 3.5.1.96 | Aliivibrio_sp._A11_bc57__testmultiplegenomes.RAST.CDS.967 | -
CRTNIH: Creatinine iminohydrolase | creatinine + H2O + H+ <=> N-Methylhydantoin + Ammonium | cytosol | - | Aliivibrio_sp._A11_bc57__testmultiplegenomes.RAST.CDS.1720 | -
DDPGA: 2-dehydro-3-deoxy-phosphogluconate aldolase | 4-hydroxy-2-oxoglutarate(2-) <=> glyoxylate + Pyruvate | cytosol | 4.1.3.16, 4.1.3.42 | (Aliivibrio_sp._A11_bc57__testmultiplegenomes.RAST.CDS.921 or Aliivibrio_sp._A11_bc57__testmultiplegenomes.RAST.CDS.2168 or Aliivibrio_sp._A11_bc57__testmultiplegenomes.RAST.CDS.3212) and (Aliivibrio_sp._A11_bc57__testmultiplegenomes.RAST.CDS.2168 or Aliivibrio_sp._A11_bc57__testmultiplegenomes.RAST.CDS.921 or Aliivibrio_sp._A11_bc57__testmultiplegenomes.RAST.CDS.3212) | -
MTAN: methylthioadenosine nucleosidase | 5-Methylthioadenosine + H2O => 5-Methylthio-D-ribose + Adenine | cytosol | 3.2.2.16, 3.2.2.9 | Aliivibrio_sp._A11_bc57__testmultiplegenomes.RAST.CDS.2686 and Aliivibrio_sp._A11_bc57__testmultiplegenomes.RAST.CDS.2686 | -
P5CRyr: L-ProlineNADP+ 5-oxidoreductase | NADP+ + L-proline <=> 1-Pyrroline-5-carboxylate + 2 H+ + NADPH | cytosol | - | Aliivibrio_sp._A11_bc57__testmultiplegenomes.RAST.CDS.1838 | -
PRO1x: L-ProlineNAD+ 5-Oxidoreductase | NAD+ + L-proline => 1-Pyrroline-5-carboxylate + 2 H+ + NADH | cytosol | 1.5.1.2, 1.5.99.8 | Aliivibrio_sp._A11_bc57__testmultiplegenomes.RAST.CDS.1838 | -
PROD2: Proline Dehydrogenase | FAD + L-proline => 1-Pyrroline-5-carboxylate + FADH2 + H+ | cytosol | 1.5.-.-, 1.5.99.8 | Aliivibrio_sp._A11_bc57__testmultiplegenomes.RAST.CDS.3996 | -